# Arginine biosynthesis - Pseudomonas sp. DTU12.3
KEGG pathway psdu00220
Organism: Pseudomonas sp. DTU12.3 (Prokaryotes > Bacteria > other Gammaproteobacteria > Pseudomonas)
Projected from a reference pathway through KEGG orthologs, so not all of it need apply to this organism.
Only part of this genome's gene assignments is listed here.
Class: Metabolism > Amino acid metabolism

## Reactions
* L-Glutamate => N-Acetyl-L-glutamate. Acetyl-CoA + L-Glutamate <=> CoA + N-Acetyl-L-glutamate (R00259, EC 2.3.1.1). Catalysed by amino-acid N-acetyltransferase: argA (C2E19_28430).
* N-Acetyl-L-glutamate => N-Acetyl-L-glutamate 5-phosphate. ATP + N-Acetyl-L-glutamate <=> ADP + N-Acetyl-L-glutamate 5-phosphate (R02649, EC 2.7.2.8). Catalysed by acetylglutamate kinase: argB (C2E19_00160).
* N-(L-Arginino)succinate => L-Arginine + Fumarate. N-(L-Arginino)succinate <=> Fumarate + L-Arginine (R01086, EC 4.3.2.1). Catalysed by argininosuccinate lyase: argH (C2E19_28755).
* L-Glutamine => Carbamoyl phosphate. 2 ATP + L-Glutamine + HCO3- + H2O <=> 2 ADP + Orthophosphate + L-Glutamate + Carbamoyl phosphate (R00575, EC 6.3.5.5). Catalysed by carbamoyl-phosphate synthase large subunit: carB (C2E19_05270).
* L-Arginine <=> L-Citrulline. L-Arginine + H2O <=> L-Citrulline + Ammonia (R00552, EC 3.5.3.6). Catalysed by arginine deiminase: arcA (C2E19_23005).
* L-Glutamine => Ammonia. L-Glutamine + H2O <=> L-Glutamate + Ammonia (R00256, EC 6.3.5.5). Catalysed by carbamoyl-phosphate synthase large subunit: carB.
* Urea => Ammonia + HCO3-. Urea + 2 H2O <=> HCO3- + 2 Ammonia (R13420, EC 3.5.1.5). Catalysed by urease subunit alpha: ureC (C2E19_04120); urease subunit gamma: ureA (C2E19_04140).
